Glycerophospholipid metabolism - Streptococcus pneumoniae TIGR4 (virulent serotype 4)
KEGG pathway spn00564
Organism: Streptococcus pneumoniae TIGR4 (virulent serotype 4) (Prokaryotes > Bacteria > Bacilli > Streptococcus)
Projected from a reference pathway through KEGG orthologs, so not all of it need apply to this organism.
Class: Metabolism > Lipid metabolism

Reactions:
Phosphatidate => CDP-diacylglycerol. CTP + Phosphatidate <=> Diphosphate + CDP-diacylglycerol (R01799, EC 2.7.7.41). Catalysed by phosphatidate cytidylyltransferase: SP_0262.
sn-Glycero-3-phosphocholine => sn-Glycerol 3-phosphate + Choline. sn-Glycero-3-phosphocholine + H2O <=> Choline + sn-Glycerol 3-phosphate (R01030, EC 3.1.4.46). Catalysed by glycerophosphoryl diester phosphodiesterase: SP_0994.
sn-Glycerol 3-phosphate <=> Glycerone phosphate. sn-Glycerol 3-phosphate + NAD+ <=> Glycerone phosphate + NADH + H+ (R00842, EC 1.1.1.94). Catalysed by glycerol-3-phosphate dehydrogenase (NAD(P)+): gpsA (SP_2091).
1-Acyl-sn-glycerol 3-phosphate => Phosphatidate. Phosphatidate + CoA <=> 1-Acyl-sn-glycerol 3-phosphate + Acyl-CoA (R02241, EC 2.3.1.51). Catalysed by 1-acyl-sn-glycerol-3-phosphate acyltransferase: SP_1624.
sn-Glycerol 3-phosphate <=> Glycerone phosphate. sn-Glycerol 3-phosphate + NADP+ <=> Glycerone phosphate + NADPH + H+ (R00844, EC 1.1.1.94). Catalysed by glycerol-3-phosphate dehydrogenase (NAD(P)+): gpsA.
sn-Glycerol 3-phosphate <=> Glycerone phosphate. sn-Glycerol 3-phosphate + Oxygen <=> Glycerone phosphate + Hydrogen peroxide (R00846, EC 1.1.3.21). Catalysed by alpha-glycerophosphate oxidase: SP_2185.
sn-Glycerol 3-phosphate => 1-Acyl-sn-glycerol 3-phosphate. Acyl phosphate + sn-Glycerol 3-phosphate <=> 1-Acyl-sn-glycerol 3-phosphate + Orthophosphate (R12241, EC 2.3.1.275). Catalysed by acyl phosphate:glycerol-3-phosphate acyltransferase: SP_0851.
sn-Glycero-3-phosphoethanolamine => Ethanolamine + sn-Glycerol 3-phosphate. sn-Glycero-3-phosphoethanolamine + H2O <=> Ethanolamine + sn-Glycerol 3-phosphate (R01470, EC 3.1.4.46). Catalysed by glycerophosphoryl diester phosphodiesterase: SP_0994.
CDP-diacylglycerol => Phosphatidylglycerophosphate. CDP-diacylglycerol + sn-Glycerol 3-phosphate <=> CMP + Phosphatidylglycerophosphate (R01801, EC 2.7.8.5). Catalysed by CDP-diacylglycerol---glycerol-3-phosphate 3-phosphatidyltransferase: pgsA (SP_2222).
Phosphatidylglycerophosphate => Phosphatidylglycerol. Phosphatidylglycerophosphate + H2O <=> Phosphatidylglycerol + Orthophosphate (R02029, EC 3.1.3.27). Catalysed by phosphatidylglycerophosphatase: SP_1750.
Phosphatidylglycerol => Cardiolipin. 2 Phosphatidylglycerol <=> Cardiolipin + Glycerol (R07390, EC 2.7.8.-). Catalysed by cardiolipin synthase A/B: cls (SP_0199).
